Leptolyngbya_sp.O-77 (paromita98/RECONSTRUCTION-OF-GENOME-SCALE-METABOLIC-MODEL): NADPH to cytochrome c oxidase via plastocyanin
Organism: an organism or community that the file does not name
6 reactions and 8 genes.

1. Ferrocytochrome-c:oxygen oxidoreductase (rxn00058_c0), EC 1.9.3.1
   4 H+ + O2 + 4 Cytochrome c2+ => 2 H2O + 4 Cytochrome c3+  (cytosol)
   Genes: (NZ_AP017367_1_4740936_4740310 or NZ_AP017367_1_5389535_5390110) and (NZ_AP017367_1_4742775_4741126 or NZ_AP017367_1_5387794_5389458) and (NZ_AP017367_1_4743956_4742877 or NZ_AP017367_1_5386787_5387647)

2. Ferredoxin:NADP+ oxidoreductase (rxn05937_c0), EC 1.18.1.2, 1.6.7.1
   H+ + NADP + 2 Reducedferredoxin => NADPH + 2 Oxidizedferredoxin  (cytosol)
   Genes: NZ_AP017367_1_2258868_2260118

3. Plastoquinol:oxidized-plastocyanin oxidoreductase (rxn11995_c0), EC 7.1.1.6, 1.10.9.1
   Plastoquinol-1 + 2 Oxidized plastocyanin => 2 H+ + 2 Reduced plastocyanin + Plastoquinone-1  (cytosol)
   Genes: NZ_AP017367_1_3890534_3891073

4. Plastoquinol:oxidized-plastocyanin oxidoreductase (rxn12059_c0), EC 7.1.1.6, 1.10.9.1
   2 Oxidized plastocyanin + Plastoquinol-9 => 2 H+ + 2 Reduced plastocyanin + Plastoquinone A  (cytosol)
   Genes: NZ_AP017367_1_3890534_3891073

5. plastoquinol-plastocyanin reductase (rxn20595_c0), EC 7.1.1.6, 1.10.9.1
   2 H+ [cytosol] + 2 Oxidized-Plastocyanins [cytosol] + (all-E)-2,3-dimethyl-5-(3,7,11,15,19,23,27,31,35-nonamethyl-2,6,10,14,18,22,26,30,34-hexatricontanonaenyl)-1,4-benzenediol [cytosol] => 4 H+ [extracellular space] + (all-E)-2,3-dimethyl-5-(3,7,11,15,19,23,27,31,35-nonamethyl-2,6,10,14,18,22,26,30,34-hexatricontanonaenyl)-2,5-cyclohexadiene-1-4-dione [cytosol] + 2 Plastocyanin-Reduced [cytosol]
   Genes: NZ_AP017367_1_3890534_3891073

6. plastoquinol-plastocyanin reductase (rxn37613_c0), EC 7.1.1.6, 1.10.9.1
   2 Oxidized-Plastocyanins + plastoquinol A => 4 H+ + Plastoquinone A + 2 Plastocyanin-Reduced  (cytosol)
   Genes: NZ_AP017367_1_3890534_3891073